glycine betaine degradation III in an organism or community that the file does not name
Subsystem of agita_genomic (mishakula-group/Dechloromonas_agitata_GSM), a genome-scale metabolic model of an organism or community that the file does not name. It holds 5 reactions and 2 genes.

1. L-serine ammonia-lyase, EC 4.3.1.19, 4.2.1.16
   L-Serine-c0 -> Pyruvate-c0 + NH3-c0  (cytosol)
   Genes: NZ_KI912532_1_993246_991717

2. L-Serine hydro-lyase, EC 4.3.1.17, 4.2.1.13
   L-Serine-c0 <-> H2O-c0 + Dehydroalanine-c0  (cytosol)
   Genes: NZ_KI912532_1_993246_991717

3. 2-Aminoacrylate aminohydrolase, EC 4.3.1.17, 4.2.1.13
   H2O-c0 + Dehydroalanine-c0 -> Pyruvate-c0 + NH3-c0  (cytosol)
   Genes: NZ_KI912532_1_993246_991717

4. 5,10-Methylenetetrahydrofolate:glycine hydroxymethyltransferase, EC 2.1.2.1
   H2O-c0 + Glycine-c0 + 5-10-Methylenetetrahydrofolate <-> L-Serine-c0 + Tetrahydrofolate  (cytosol)
   Genes: NZ_KI912532_1_1529234_1530475

5. 5,10-methylenetetrahydromethanopterin:glycine hydroxymethyltransferase, EC 2.1.2.1
   L-Serine-c0 + H4MPT-c0 -> H2O-c0 + Glycine-c0 + 5,10-Methylenetetrahydromethanopterin  (cytosol)
   Genes: NZ_KI912532_1_1529234_1530475 Closed in the default model.